SRR9222249.asm1 (Gibbons-Lab/2021_microbiome_course_data): Cell Envelope Biosynthesis
Organism: an organism or community that the file does not name
44 reactions and 31 genes.
The model file names no subsystems; reactions are grouped by the subsystem or pathway that their identifiers have in BiGG, VMH, KEGG or MetaCyc, so a group may be only a fragment of its pathway.

1. 3-hydroxyacyl-[acyl-carrier-protein] dehydratase (n-C8:0), EC 2.3.1.-, 2.3.1.85, 2.3.1.86, 4.2.1.58, 4.2.1.59, 4.2.1.61
   (R)-3-Hydroxyoctanoyl-[acyl-carrier protein] -> H2O + Trans-Oct-2-enoyl-[acyl-carrier protein]  (cytosol)
   Genes: k141_22_42

2. Enoyl-[acyl-carrier-protein] reductase (NADH) (n-C8:0), EC 2.3.1.-
   H+ + NADH + Trans-Oct-2-enoyl-[acyl-carrier protein] -> NAD+ + Octanoyl-ACP (n-C8:0ACP)  (cytosol)
   Genes: k141_56_5

3. Fatty-acyl-ACP hydrolase, EC 3.1.2.21
   H2O + Octanoyl-ACP (n-C8:0ACP) -> Acyl carrier protein + H+ + Octanoate (n-C8:0)  (cytosol)

4. Acyl-[acyl-carrier-protein] synthetase  (n-C14:1), EC 6.2.1.20
   Acyl carrier protein + ATP + Tetradecenoate (n-C14:1) -> AMP + Diphosphate + Cis-tetradec-7-enoyl-[acyl-carrier protein] (n-C14:1)  (cytosol)
   Genes: k141_51_31 or k141_63_208 or (k141_51_31 and k141_63_208)

5. Acyl-[acyl-carrier-protein] synthetase  (n-C16:1)
   Acyl carrier protein + ATP + Hexadecenoate (n-C16:1) -> AMP + Cis-hexadec-9-enoyl-[acyl-carrier protein] (n-C16:1) + Diphosphate  (cytosol)
   Genes: k141_51_31 or k141_63_208 or (k141_51_31 and k141_63_208)

6. Acyl-[acyl-carrier-protein] synthetase  (n-C12:0), EC 6.2.1.
   Acyl carrier protein + ATP + Dodecanoate (n-C12:0) -> AMP + Dodecanoyl-ACP (n-C12:0ACP) + Diphosphate  (cytosol)
   Genes: k141_51_31 or k141_63_208 or (k141_51_31 and k141_63_208)

7. Acyl-[acyl-carrier-protein] synthetase  (n-C8:0), EC 6.2.1.
   Acyl carrier protein + ATP + Octanoate (n-C8:0) -> AMP + Octanoyl-ACP (n-C8:0ACP) + Diphosphate  (cytosol)
   Genes: k141_51_31 or k141_63_208 or (k141_51_31 and k141_63_208)

8. D-alanine-D-alanine ligase (reversible), EC 6.3.2.4
   2 D-Alanine + ATP <-> ADP + D-Alanyl-D-alanine + H+ + Phosphate  (cytosol)
   Genes: k141_17_54

9. UDP-N-acetylmuramoyl-L-alanyl-D-glutamyl-meso-2,6-diaminopimeloyl-D-alanyl-D-alanine synthetase, EC 6.3.2.10
   D-Alanyl-D-alanine + ATP + UDP-N-acetylmuramoyl-L-alanyl-D-gamma-glutamyl-meso-2,6-diaminopimelate -> ADP + H+ + Phosphate + UDP-N-acetylmuramoyl-L-alanyl-D-glutamyl-meso-2,6-diaminopimeloyl-D-alanyl-D-alanine  (cytosol)
   Genes: k141_96_56 or k141_96_75

10. Phospho-N-acetylmuramoyl-pentapeptide-transferase (meso-2,6-diaminopimelate), EC 2.7.8.13
   Undecaprenyl phosphate + UDP-N-acetylmuramoyl-L-alanyl-D-glutamyl-meso-2,6-diaminopimeloyl-D-alanyl-D-alanine -> Undecaprenyl-diphospho-N-acetylmuramoyl-L-alanyl-D-glutamyl-meso-2,6-diaminopimeloyl-D-alanyl-D-alanine + UMP  (cytosol)
   Genes: k141_75_78

11. UDP-N-acetylglucosamine-N-acetylmuramyl-(pentapeptide)pyrophosphoryl-undecaprenol N-acetylglucosamine transferase, EC 2.4.1.227
   UDP-N-acetyl-D-glucosamine + Undecaprenyl-diphospho-N-acetylmuramoyl-L-alanyl-D-glutamyl-meso-2,6-diaminopimeloyl-D-alanyl-D-alanine -> H+ + Undecaprenyl-diphospho-N-acetylmuramoyl-(N-acetylglucosamine)-L-ala-D-glu-meso-2,6-diaminopimeloyl-D-ala-D-ala + UDP  (cytosol)
   Genes: k141_75_81

12. Fatty-acid-CoA ligase (decanoate transport via vectoral Co-A coupling)
   ATP [cytosol] + CoA [cytosol] + Decanoate (n-C10:0) [periplasm] + H+ [periplasm] -> AMP [cytosol] + Decanoyl-CoA (n-C10:0CoA) [cytosol] + H+ [cytosol] + Diphosphate [cytosol]
   Genes: k141_51_89 or k141_58_85 or k141_63_208

13. Fatty-acid-CoA ligase (dodecanoate transport via vectoral Co-A coupling)
   ATP [cytosol] + CoA [cytosol] + Dodecanoate (n-C12:0) [periplasm] + H+ [periplasm] -> AMP [cytosol] + Dodecanoyl-CoA (n-C12:0CoA) [cytosol] + H+ [cytosol] + Diphosphate [cytosol]
   Genes: k141_51_89 or k141_58_85 or k141_63_208

14. Fatty-acid-CoA thioesterase (dodecanoate), EC 3.1.2.2
   Dodecanoyl-CoA (n-C12:0CoA) + H2O -> CoA + Dodecanoate (n-C12:0) + H+  (cytosol)

15. Fatty-acid-CoA ligase (tetradecanoate transport via vectoral Co-A coupling)
   ATP [cytosol] + CoA [cytosol] + H+ [periplasm] + Tetradecanoate (n-C14:0) [periplasm] -> AMP [cytosol] + H+ [cytosol] + Diphosphate [cytosol] + Tetradecanoyl-CoA (n-C14:0CoA) [cytosol]
   Genes: k141_51_89 or k141_58_85 or k141_63_208

16. Fatty-acid-CoA thioesterase (tetradecanoate), EC 3.1.2.2
   H2O + Tetradecanoyl-CoA (n-C14:0CoA) -> CoA + H+ + Tetradecanoate (n-C14:0)  (cytosol)

17. Fatty-acid-CoA ligase (tetradecenoate transport via vectoral Co-A coupling)
   ATP [cytosol] + CoA [cytosol] + H+ [periplasm] + Tetradecenoate (n-C14:1) [periplasm] -> AMP [cytosol] + H+ [cytosol] + Diphosphate [cytosol] + Tetradecenoyl-CoA (n-C14:1CoA) [cytosol]
   Genes: k141_51_89 or k141_58_85 or k141_63_208

18. Fatty-acid-CoA thioesterase (tetradecenoate)
   H2O + Tetradecenoyl-CoA (n-C14:1CoA) -> CoA + H+ + Tetradecenoate (n-C14:1)  (cytosol)

19. Fatty-acid-CoA ligase (hexadecanoate transport via vectoral Co-A coupling)
   ATP [cytosol] + CoA [cytosol] + H+ [periplasm] + Hexadecanoate (n-C16:0) [periplasm] -> AMP [cytosol] + H+ [cytosol] + Palmitoyl-CoA (n-C16:0CoA) [cytosol] + Diphosphate [cytosol]
   Genes: k141_51_89 or k141_58_85 or k141_63_208

20. Fatty-acid-CoA thioesterase (hexadecanoate), EC 3.1.2.2, 3.1.2.22
   H2O + Palmitoyl-CoA (n-C16:0CoA) -> CoA + H+ + Hexadecanoate (n-C16:0)  (cytosol)

21. Fatty-acid-CoA ligase (hexadecenoate transport via vectoral Co-A coupling)
   ATP [cytosol] + CoA [cytosol] + H+ [periplasm] + Hexadecenoate (n-C16:1) [periplasm] -> AMP [cytosol] + H+ [cytosol] + Hexadecenoyl-CoA (n-C16:1CoA) [cytosol] + Diphosphate [cytosol]
   Genes: k141_51_89 or k141_58_85 or k141_63_208

22. Fatty-acid-CoA thioesterase (hexadecenoate)
   H2O + Hexadecenoyl-CoA (n-C16:1CoA) -> CoA + H+ + Hexadecenoate (n-C16:1)  (cytosol)

23. Fatty-acid-CoA ligase (octadecanoate transport via vectoral Co-A coupling)
   ATP [cytosol] + CoA [cytosol] + H+ [periplasm] + Octadecanoate (n-C18:0) [periplasm] -> AMP [cytosol] + H+ [cytosol] + Diphosphate [cytosol] + Stearoyl-CoA (n-C18:0CoA) [cytosol]
   Genes: k141_51_89 or k141_58_85 or k141_63_208

24. Fatty-acid-CoA thioesterase (octadecanoate), EC 3.1.2.2
   H2O + Stearoyl-CoA (n-C18:0CoA) -> CoA + H+ + Octadecanoate (n-C18:0)  (cytosol)

25. Fatty-acid-CoA ligase (octadecenoate transport via vectoral Co-A coupling)
   ATP [cytosol] + CoA [cytosol] + H+ [periplasm] + Octadecenoate (n-C18:1) [periplasm] -> AMP [cytosol] + H+ [cytosol] + Octadecenoyl-CoA (n-C18:1CoA) [cytosol] + Diphosphate [cytosol]
   Genes: k141_51_89 or k141_58_85 or k141_63_208

26. Fatty-acid-CoA thioesterase (octadecenoate)
   H2O + Octadecenoyl-CoA (n-C18:1CoA) -> CoA + H+ + Octadecenoate (n-C18:1)  (cytosol)

27. Fatty-acid-CoA ligase (hexanoate transport via vectoral Co-A coupling)
   ATP [cytosol] + CoA [cytosol] + H+ [periplasm] + Hexanoate (n-C6:0) [periplasm] -> AMP [cytosol] + H+ [cytosol] + Hexanoyl-CoA (n-C6:0CoA) [cytosol] + Diphosphate [cytosol]
   Genes: k141_51_89 or k141_58_85 or k141_63_208

28. Fatty-acid-CoA thioesterase (hexanoate)
   H2O + Hexanoyl-CoA (n-C6:0CoA) -> CoA + H+ + Hexanoate (n-C6:0)  (cytosol)

29. Fatty-acid-CoA ligase (octanoate transport via vectoral Co-A coupling)
   ATP [cytosol] + CoA [cytosol] + H+ [periplasm] + Octanoate (n-C8:0) [periplasm] -> AMP [cytosol] + H+ [cytosol] + Octanoyl-CoA (n-C8:0CoA) [cytosol] + Diphosphate [cytosol]
   Genes: k141_51_89 or k141_58_85 or k141_63_208

30. Glucosamine-1-phosphate N-acetyltransferase, EC 2.3.1.157, 2.3.1.4
   Acetyl-CoA + D-Glucosamine 1-phosphate -> N-Acetyl-D-glucosamine 1-phosphate + CoA + H+  (cytosol)
   Genes: k141_61_252 or k141_61_289 or k141_96_107 or k141_98_83

31. UDP-N-acetylglucosamine diphosphorylase, EC 2.7.7.23
   N-Acetyl-D-glucosamine 1-phosphate + H+ + UTP -> Diphosphate + UDP-N-acetyl-D-glucosamine  (cytosol)
   Genes: k141_61_252 or k141_61_289 or k141_96_107 or k141_98_83

32. UDP-N-acetylglucosamine 1-carboxyvinyltransferase, EC 2.5.1.7
   Phosphoenolpyruvate + UDP-N-acetyl-D-glucosamine -> Phosphate + UDP-N-acetyl-3-O-(1-carboxyvinyl)-D-glucosamine  (cytosol)
   Genes: k141_63_115

33. UDP-N-acetylenolpyruvoylglucosamine reductase, EC 1.3.1.98
   H+ + NADPH + UDP-N-acetyl-3-O-(1-carboxyvinyl)-D-glucosamine -> NADP+ + UDP-N-acetylmuramate  (cytosol)
   Genes: k141_98_202

34. UDP-N-acetylmuramoyl-L-alanine synthetase, EC 6.3.2.8
   L-Alanine + ATP + UDP-N-acetylmuramate -> ADP + H+ + Phosphate + UDP-N-acetylmuramoyl-L-alanine  (cytosol)
   Genes: k141_75_82

35. UDP-N-acetylmuramoyl-L-alanyl-D-glutamate synthetase, EC 6.3.2.9
   ATP + D-Glutamate + UDP-N-acetylmuramoyl-L-alanine -> ADP + H+ + Phosphate + UDP-N-acetylmuramoyl-L-alanyl-D-glutamate  (cytosol)
   Genes: k141_75_79

36. UDP-N-acetylmuramoyl-L-alanyl-D-glutamyl-meso-2,6-diaminopimelate synthetase, EC 6.3.2.13
   Meso-2,6-Diaminoheptanedioate + ATP + UDP-N-acetylmuramoyl-L-alanyl-D-glutamate -> ADP + H+ + Phosphate + UDP-N-acetylmuramoyl-L-alanyl-D-gamma-glutamyl-meso-2,6-diaminopimelate  (cytosol)
   Genes: k141_75_77

37. UTP-glucose-1-phosphate uridylyltransferase (irreversible), EC 2.7.7.64, 2.7.7.9
   D-Glucose 1-phosphate + H+ + UTP -> Diphosphate + UDPglucose  (cytosol)
   Genes: k141_54_8 or k141_73_92 or k141_74_137

38. Glutamate racemase, EC 5.1.1.3
   D-Glutamate <-> L-Glutamate  (cytosol)
   Genes: k141_74_41

39. Mannose-1-phosphate guanylyltransferase (GDP), EC 2.7.7.22
   GDP + H+ + D-Mannose 1-phosphate -> GDP-D-mannose + Phosphate  (cytosol)
   Genes: k141_41_8 or k141_4_34 or k141_54_8

40. Myo-inositol 1-phosphatase, EC 3.1.3.25
   H2O + 1D-myo-Inositol 1-phosphate -> Myo-Inositol + Phosphate  (cytosol)
   Genes: k141_17_38 or k141_98_501

41. Phosphoglucosamine mutase, EC 5.4.2.10
   D-Glucosamine 1-phosphate <-> D-Glucosamine 6-phosphate  (cytosol)
   Genes: k141_22_50 or k141_44_20

42. Undecaprenyl-diphosphatase
   H2O + Undecaprenyl diphosphate -> H+ + Phosphate + Undecaprenyl phosphate  (cytosol)
   Genes: k141_58_238

43. Undecaprenyl-diphosphatase (periplasm)
   H2O + Undecaprenyl diphosphate -> H+ + Phosphate + Undecaprenyl phosphate  (extracellular space)
   Genes: k141_58_238

44. Glutamine-fructose-6-phosphate transaminase, EC 2.6.1.16
   D-Fructose 6-phosphate + L-Glutamine -> D-Glucosamine 6-phosphate + L-Glutamate  (cytosol)